Reactions with no subsystem in Thalassolituus oleivorans MIL-1 (part 1 of 2)
Subsystem of KBase model GCF_000355675.1, a genome-scale metabolic model of Thalassolituus oleivorans MIL-1. It holds 213 reactions and 183 genes.

1. FACOAL160(ISO) (rxn05250_c0), EC 6.2.1.3
   ATP + CoA + fa6 => PPi + AMP + fa6coa  (cytosol)
   Genes: TOL_RS10655 and TOL_RS02545 and TOL_RS10400 and TOL_RS09825 and TOL_RS07745

2. isohexadecanoyl-1-acylglycerol-3-phosphate O-acyltransferase (rxn10219_c0), EC 2.3.1.51
   fa6coa + 1-isohexadecanoyl-sn-glycerol 3-phosphate => CoA + H+ + 1,2-diisohexadecanoyl-sn-glycerol 3-phosphate  (cytosol)
   Genes: TOL_RS17170 and TOL_RS09475 and TOL_RS00085

3. isohexadecanoyl-phosphatidate cytidylyltransferase (rxn10225_c0), EC 2.7.7.41
   CTP + 1,2-diisohexadecanoyl-sn-glycerol 3-phosphate <=> PPi + H+ + CDP-1,2-diisohexadecanoylglycerol  (cytosol)
   Genes: TOL_RS11780

4. isohexadecanoyl-CDPdiacylglycerol-serine O-phosphatidyltransferase (rxn10231_c0), EC 2.7.8.8
   L-Serine + CDP-1,2-diisohexadecanoylglycerol => CMP + 2 H+ + Diisohexadecanoylphosphatidylserine  (cytosol)
   Genes: pssA

5. isohexadecanoyl-phosphatidylserine decarboxylase (rxn10237_c0), EC 4.1.1.65
   2 H+ + Diisohexadecanoylphosphatidylserine <=> CO2 + Diisohexadecanoylphosphatidylethanolamine  (cytosol)
   Genes: asd

6. isohexadecanoyl-CDPdiacylglycerol:sn-glycerol-3-phosphate 3-phosphatidyltransferase (rxn10264_c0), EC 2.7.8.5
   Glycerol-3-phosphate + CDP-1,2-diisohexadecanoylglycerol <=> CMP + Diisohexadecanoylphosphatidylglycerophosphate  (cytosol)
   Genes: pgsA

7. isohexadecanoyl-Phosphatidylglycerophosphate phosphohydrolase (rxn10270_c0), EC 3.1.3.27
   H2O + Diisohexadecanoylphosphatidylglycerophosphate => Phosphate + H+ + Diisohexadecanoylphosphatidylglycerol  (cytosol)
   Genes: TOL_RS15490

8. isohexadecanoyl-cardiolipin synthase (rxn10342_c0)
   2 Diisohexadecanoylphosphatidylglycerol <=> Glycerol + Isohexadecanoylcardiolipin (B. subtilis)  (cytosol)
   Genes: cls

9. stearoyl-cardiolipin synthase (rxn10336_c0)
   2 Phosphatidylglycerol dioctadecanoyl <=> Glycerol + Stearoylcardiolipin (B. subtilis)  (cytosol)
   Genes: cls

10. isoheptadecanoyl-cardiolipin synthase (rxn10337_c0)
   2 Diisoheptadecanoylphosphatidylglycerol <=> Glycerol + Isoheptadecanoylcardiolipin (B. subtilis)  (cytosol)
   Genes: cls

11. anteisoheptadecanoyl-cardiolipin synthase (rxn10338_c0)
   2 Dianteisoheptadecanoylphosphatidylglycerol <=> Glycerol + Anteisoheptadecanoylcardiolipin (B. subtilis)  (cytosol)
   Genes: cls

12. myristoyl-cardiolipin synthase (rxn10335_c0)
   2 Phosphatidylglycerol ditetradecanoyl <=> Glycerol + Myristoylcardiolipin (B. subtilis)  (cytosol)
   Genes: cls

13. isopentadecanoyl-cardiolipin synthase (rxn10340_c0)
   2 Diisopentadecanoylphosphatidylglycerol <=> Glycerol + Isopentadecanoylcardiolipin (B. subtilis)  (cytosol)
   Genes: cls

14. palmitoyl-cardiolipin synthase (rxn10334_c0)
   2 Phosphatidylglycerol dihexadecanoyl <=> Glycerol + Palmitoylcardiolipin (B. subtilis)  (cytosol)
   Genes: cls

15. isotetradecanoyl-cardiolipin synthase (rxn10339_c0)
   2 Diisotetradecanoylphosphatidylglycerol <=> Glycerol + Isotetradecanoylcardiolipin (B. subtilis)  (cytosol)
   Genes: cls

16. anteisopentadecanoyl-cardiolipin synthase (rxn10341_c0)
   2 Dianteisopentadecanoylphosphatidylglycerol <=> Glycerol + Anteisopentadecanoylcardiolipin (B. subtilis)  (cytosol)
   Genes: cls

17. GramNegativeBiomass auto biomass (bio1_biomass)
   35.5403 H2O + 40.1102 ATP + 0.00309647 NAD + 0.00309647 NADP + 0.00309647 CoA + 0.00309647 FAD + 0.00309647 Pyridoxal phosphate + 0.00309647 S-Adenosyl-L-methionine + 0.219088 L-Glutamate + 0.00309647 Heme + 0.00309647 Mn2+ + 0.50987 Glycine + 0.00309647 Zn2+ + 0.427934 L-Alanine + 0.135407 GTP + 0.285438 L-Lysine + 0.200831 L-Aspartate + 0.00309647 GSH + 0.00309647 Sulfate + 0.246697 L-Arginine + 0.0841036 CTP + 0.219088 L-Glutamine + 0.179456 L-Serine + 0.00309647 TPP + 0.00309647 Cu2+ + 0.127801 L-Methionine + 0.0908319 UTP + 0.00309647 Ca2+ + 0.0472019 L-Tryptophan + 0.154519 L-Phenylalanine + 0.120677 L-Tyrosine + 0.0761465 L-Cysteine + 0.00309647 Tetrahydrofolate + 0.00309647 Cl- + 0.375389 L-Leucine + 0.0171107 dATP + 0.00309647 Putrescine + 0.0792636 L-Histidine + 0.184355 L-Proline + 0.200831 L-Asparagine + 0.00309647 Co2+ + 0.352233 L-Valine + 0.211073 L-Threonine + 0.00309647 Calomide + 0.00309647 10-Formyltetrahydrofolate + 0.00309647 K+ + 0.00309647 Riboflavin + 0.0149318 dGTP + 0.00309647 Mg + 0.00309647 Spermidine + 0.241799 L-Isoleucine + 0.00309647 5-Methyltetrahydrofolate + 0.0149318 dCTP + 0.0171107 TTP + 0.00309647 Siroheme + 0.0250106 Bactoprenyl diphosphate + 0.00309647 Fe2+ + 0.00309647 fe3 + 0.00309647 ACP + 0.00309647 2-Demethylmenaquinone 8 + 0.0250106 core oligosaccharide lipid A + 0.00309647 Menaquinone 8 + 0.010648 phosphatidylethanolamine dioctadecanoyl + 0.010648 Phosphatidylglycerol dioctadecanoyl + 0.00309647 Ubiquinone-8 + 0.0250106 Peptidoglycan polymer (n subunits) + 0.010648 Diisoheptadecanoylphosphatidylethanolamine + 0.010648 Dianteisoheptadecanoylphosphatidylethanolamine + 0.010648 Diisoheptadecanoylphosphatidylglycerol + 0.010648 Dianteisoheptadecanoylphosphatidylglycerol + 0.010648 Stearoylcardiolipin (B. subtilis) + 0.010648 Isoheptadecanoylcardiolipin (B. subtilis) + 0.010648 Anteisoheptadecanoylcardiolipin (B. subtilis) + Protein biosynthesis + DNA replication + RNA transcription => 40 ADP + 39.9969 Phosphate + 0.484603 PPi + 40 H+ + 0.00309647 Dimethylbenzimidazole + 0.00309647 Cobinamide + Biomass + 0.00309647 apo-ACP + 0.0250106 Peptidoglycan polymer (n-1 subunits)  (cytosol)

18. Teichoic acid (glucose substituted) export (rxn10195_c0), EC 3.6.3.40
   Prenol-45n teichoic acid-glucose substituted + Peptidoglycan polymer (n-1 subunits) <=> H+ + Undecaprenylphosphate + glycerol teichoic acid (n=45), linked, glucose substituted  (cytosol)
   Genes: TOL_RS10980

19. Teichoic acid (unsubstituted) export (rxn10194_c0), EC 3.6.3.40
   Prenol-45n teichoic acid + Peptidoglycan polymer (n-1 subunits) <=> H+ + Undecaprenylphosphate + glycerol teichoic acid (n=45), linked, unsubstituted  (cytosol)
   Genes: TOL_RS10980

20. Teichoic acid (D-alanine substituted) export (rxn10196_c0), EC 3.6.3.40
   Prenol-45n teichoic acid-alanine substituted + Peptidoglycan polymer (n-1 subunits) <=> H+ + Undecaprenylphosphate + glycerol teichoic acid (n=45), linked, D-ala substituted  (cytosol)
   Genes: TOL_RS10980

21. Peptidoglycan subunit synthesis (rxn10199_c0)
   Undecaprenyl-diphospho-N-acetylmuramoyl--N-acetylglucosamine-L-ala-D-glu-meso-2-6-diaminopimeloyl-D-ala-D-ala + Peptidoglycan polymer (n-1 subunits) <=> Bactoprenyl diphosphate + Peptidoglycan polymer (n subunits)  (cytosol)
   Genes: mrcB and TOL_RS15650

22. isohexadecanoyl-glycerol-3-phosphate O-acyltransferase (rxn10210_c0), EC 2.3.1.15
   Glycerol-3-phosphate + fa6coa => CoA + 1-isohexadecanoyl-sn-glycerol 3-phosphate  (cytosol)
   Genes: plsB or plsX

23. 14-methyl-pentadecanoyl-ACP:[acyl-carrier-protein] transferase (rxn05456_c0), EC 2.3.1.0
   CoA + 2 H+ + 14-methyl-pentadecanoyl-ACP <=> fa6coa + ACP  (cytosol)
   Genes: fabD

24. [Acyl-carrier-protein] acetyltransferase (rxn05457_c0)
   CoA + Myristoyl-ACP <=> Myristoyl-CoA + ACP  (cytosol)
   Genes: fabD

25. myristoyl-glycerol-3-phosphate O-acyltransferase (rxn10203_c0), EC 2.3.1.15
   Glycerol-3-phosphate + Myristoyl-CoA => CoA + 1-tetradecanoyl-sn-glycerol 3-phosphate  (cytosol)
   Genes: plsB or plsX

26. myristoyl-1-acylglycerol-3-phosphate O-acyltransferase (rxn10212_c0), EC 2.3.1.51
   H+ + Myristoyl-CoA + 1-tetradecanoyl-sn-glycerol 3-phosphate => CoA + 1,2-ditetradecanoyl-sn-glycerol 3-phosphate  (cytosol)
   Genes: TOL_RS17170 and TOL_RS09475 and TOL_RS00085

27. stearyl-ACP:[acyl-carrier-protein] transferase (rxn05459_c0), EC 2.3.1.3
   CoA + H+ + Octodecanoyl-ACP <=> strcoa + ACP  (cytosol)
   Genes: fabD

28. stearoyl-1-acylglycerol-3-phosphate O-acyltransferase (rxn10213_c0), EC 2.3.1.51
   H+ + strcoa + 1-octadecanoyl-sn-glycerol 3-phosphate => CoA + 1,2-dioctadecanoyl-sn-glycerol 3-phosphate  (cytosol)
   Genes: TOL_RS17170 and TOL_RS09475 and TOL_RS00085

29. 13-methyl-tetra-decanoyl-ACP:[acyl-carrier-protein] transferase (rxn05453_c0), EC 2.3.1.0
   CoA + 2 H+ + 13-methyl-tetra-decanoyl-ACP <=> fa3coa + ACP  (cytosol)
   Genes: fabD

30. isopentadecanoyl-glycerol-3-phosphate O-acyltransferase (rxn10208_c0), EC 2.3.1.15
   Glycerol-3-phosphate + fa3coa => CoA + 1-isopentadecanoyl-sn-glycerol 3-phosphate  (cytosol)
   Genes: plsB or plsX

31. isopentadecanoyl-1-acylglycerol-3-phosphate O-acyltransferase (rxn10217_c0), EC 2.3.1.51
   fa3coa + 1-isopentadecanoyl-sn-glycerol 3-phosphate => CoA + H+ + 1,2-diisopentadecanoyl-sn-glycerol 3-phosphate  (cytosol)
   Genes: TOL_RS17170 and TOL_RS09475 and TOL_RS00085

32. isopentadecanoyl-phosphatidate cytidylyltransferase (rxn10223_c0), EC 2.7.7.41
   CTP + 1,2-diisopentadecanoyl-sn-glycerol 3-phosphate <=> PPi + H+ + CDP-1,2-diisopentadecanoylglycerol  (cytosol)
   Genes: TOL_RS11780

33. isopentadecanoyl-CDPdiacylglycerol:sn-glycerol-3-phosphate 3-phosphatidyltransferase (rxn10262_c0), EC 2.7.8.5
   Glycerol-3-phosphate + CDP-1,2-diisopentadecanoylglycerol <=> CMP + Diisopentadecanoylphosphatidylglycerophosphate  (cytosol)
   Genes: pgsA

34. isopentadecanoyl-Phosphatidylglycerophosphate phosphohydrolase (rxn10268_c0), EC 3.1.3.27
   H2O + Diisopentadecanoylphosphatidylglycerophosphate => Phosphate + H+ + Diisopentadecanoylphosphatidylglycerol  (cytosol)
   Genes: TOL_RS15490

35. isopentadecanoyl-CDPdiacylglycerol-serine O-phosphatidyltransferase (rxn10229_c0), EC 2.7.8.8
   L-Serine + CDP-1,2-diisopentadecanoylglycerol => CMP + 2 H+ + Diisopentadecanoylphosphatidylserine  (cytosol)
   Genes: pssA

36. isopentadecanoyl-phosphatidylserine decarboxylase (rxn10235_c0), EC 4.1.1.65
   2 H+ + Diisopentadecanoylphosphatidylserine <=> CO2 + Diisopentadecanoylphosphatidylethanolamine  (cytosol)
   Genes: asd

37. 2-methylbutanoyl-CoA:[acyl-carrier-protein] transferase (rxn05358_c0), EC 2.3.1.0
   2-Methylbutyryl-CoA + ACP <=> CoA + H+ + 2-methylbutyryl-ACP  (cytosol)
   Genes: fabD

38. 4-methyl-3-oxo-hexanoyl-ACP:malonyl-[acyl-carrier-protein] C-acyltransferase (decarboxylating) (rxn05359_c0), EC 2.3.1.0
   Malonyl-acyl-carrierprotein- + 2-methylbutyryl-ACP => CO2 + ACP + 4-methyl-3-oxo-hexanoyl-ACP  (cytosol)
   Genes: TOL_RS09590 and TOL_RS13165

39. 2-methylpropionyl-CoA:[acyl-carrier-protein] transferase (rxn05408_c0), EC 2.3.1.0
   Isobutyryl-CoA + ACP <=> CoA + H+ + isobutyryl-ACP  (cytosol)
   Genes: fabD

40. 2-methylpropionyl-ACP:malonyl-[acyl-carrier-protein] C-acyltransferase (decarboxylating) (rxn05409_c0), EC 2.3.1.0
   Malonyl-acyl-carrierprotein- + isobutyryl-ACP => CO2 + ACP + 4-methyl-3-oxo-pentanoyl-ACP  (cytosol)
   Genes: TOL_RS09590 and TOL_RS13165

41. 14-methyl-hexa-decanoyl-ACP:[acyl-carrier-protein] transferase (rxn05452_c0), EC 2.3.1.0
   CoA + 2 H+ + 14-methyl-hexa-decanoyl-ACP <=> fa12coa + ACP  (cytosol)
   Genes: fabD

42. anteisoheptadecanoyl-1-acylglycerol-3-phosphate O-acyltransferase (rxn10215_c0), EC 2.3.1.51
   fa12coa + 1-anteisoheptadecanoyl-sn-glycerol 3-phosphate => CoA + H+ + 1,2-dianteisoheptadecanoyl-sn-glycerol 3-phosphate  (cytosol)
   Genes: TOL_RS17170 and TOL_RS09475 and TOL_RS00085

43. anteisoheptadecanoyl-phosphatidate cytidylyltransferase (rxn10221_c0), EC 2.7.7.41
   CTP + 1,2-dianteisoheptadecanoyl-sn-glycerol 3-phosphate <=> PPi + H+ + CDP-1,2-dianteisoheptadecanoylglycerol  (cytosol)
   Genes: TOL_RS11780

44. anteisoheptadecanoyl-CDPdiacylglycerol-serine O-phosphatidyltransferase (rxn10227_c0), EC 2.7.8.8
   L-Serine + CDP-1,2-dianteisoheptadecanoylglycerol => CMP + 2 H+ + Dianteisoheptadecanoylphosphatidylserine  (cytosol)
   Genes: pssA

45. anteisoheptadecanoyl-phosphatidylserine decarboxylase (rxn10233_c0), EC 4.1.1.65
   2 H+ + Dianteisoheptadecanoylphosphatidylserine <=> CO2 + Dianteisoheptadecanoylphosphatidylethanolamine  (cytosol)
   Genes: asd

46. anteisoheptadecanoyl-CDPdiacylglycerol:sn-glycerol-3-phosphate 3-phosphatidyltransferase (rxn10260_c0), EC 2.7.8.5
   Glycerol-3-phosphate + CDP-1,2-dianteisoheptadecanoylglycerol <=> CMP + Dianteisoheptadecanoylphosphatidylglycerophosphate  (cytosol)
   Genes: pgsA

47. anteisoheptadecanoyl-Phosphatidylglycerophosphate phosphohydrolase (rxn10266_c0), EC 3.1.3.27
   H2O + Dianteisoheptadecanoylphosphatidylglycerophosphate => Phosphate + H+ + Dianteisoheptadecanoylphosphatidylglycerol  (cytosol)
   Genes: TOL_RS15490

48. anteisoheptadecanoyl-glycerol-3-phosphate O-acyltransferase (rxn10206_c0), EC 2.3.1.15
   Glycerol-3-phosphate + fa12coa => CoA + 1-anteisoheptadecanoyl-sn-glycerol 3-phosphate  (cytosol)
   Genes: plsB or plsX

49. 12-methyl-tetra-decanoyl-ACP:[acyl-carrier-protein] transferase (rxn05451_c0), EC 2.3.1.0
   CoA + 2 H+ + 12-methyl-tetra-decanoyl-ACP <=> fa4coa + ACP  (cytosol)
   Genes: fabD

50. anteisopentadecanoyl-glycerol-3-phosphate O-acyltransferase (rxn10209_c0), EC 2.3.1.15
   Glycerol-3-phosphate + fa4coa => CoA + 1-anteisopentadecanoyl-sn-glycerol 3-phosphate  (cytosol)
   Genes: plsB or plsX

51. anteisopentadecanoyl-1-acylglycerol-3-phosphate O-acyltransferase (rxn10218_c0), EC 2.3.1.51
   fa4coa + 1-anteisopentadecanoyl-sn-glycerol 3-phosphate => CoA + H+ + 1,2-dianteisopentadecanoyl-sn-glycerol 3-phosphate  (cytosol)
   Genes: TOL_RS17170 and TOL_RS09475 and TOL_RS00085

52. anteisopentadecanoyl-phosphatidate cytidylyltransferase (rxn10224_c0), EC 2.7.7.41
   CTP + 1,2-dianteisopentadecanoyl-sn-glycerol 3-phosphate <=> PPi + H+ + CDP-1,2-dianteisopentadecanoylglycerol  (cytosol)
   Genes: TOL_RS11780

53. anteisopentadecanoyl-CDPdiacylglycerol-serine O-phosphatidyltransferase (rxn10230_c0), EC 2.7.8.8
   L-Serine + CDP-1,2-dianteisopentadecanoylglycerol => CMP + 2 H+ + Dianteisopentadecanoylphosphatidylserine  (cytosol)
   Genes: pssA

54. anteisopentadecanoyl-phosphatidylserine decarboxylase (rxn10236_c0), EC 4.1.1.65
   2 H+ + Dianteisopentadecanoylphosphatidylserine <=> CO2 + Dianteisopentadecanoylphosphatidylethanolamine  (cytosol)
   Genes: asd

55. anteisopentadecanoyl-CDPdiacylglycerol:sn-glycerol-3-phosphate 3-phosphatidyltransferase (rxn10263_c0), EC 2.7.8.5
   Glycerol-3-phosphate + CDP-1,2-dianteisopentadecanoylglycerol <=> CMP + Dianteisopentadecanoylphosphatidylglycerophosphate  (cytosol)
   Genes: pgsA

56. anteisopentadecanoyl-Phosphatidylglycerophosphate phosphohydrolase (rxn10269_c0), EC 3.1.3.27
   H2O + Dianteisopentadecanoylphosphatidylglycerophosphate => Phosphate + H+ + Dianteisopentadecanoylphosphatidylglycerol  (cytosol)
   Genes: TOL_RS15490

57. 12-methyl-tridecanoyl-ACP:[acyl-carrier-protein] transferase (rxn05455_c0), EC 2.3.1.0
   CoA + 2 H+ + 12-methyl-tridecanoyl-ACP <=> fa1coa + ACP  (cytosol)
   Genes: fabD

58. isotetradecanoyl-1-acylglycerol-3-phosphate O-acyltransferase (rxn10216_c0), EC 2.3.1.51
   fa1coa + 1-isotetradecanoyl-sn-glycerol 3-phosphate => CoA + H+ + 1,2-diisotetradecanoyl-sn-glycerol 3-phosphate  (cytosol)
   Genes: TOL_RS17170 and TOL_RS09475 and TOL_RS00085

59. isotetradecanoyl-phosphatidate cytidylyltransferase (rxn10222_c0), EC 2.7.7.41
   CTP + 1,2-diisotetradecanoyl-sn-glycerol 3-phosphate <=> PPi + H+ + CDP-1,2-diisotetradecanoylglycerol  (cytosol)
   Genes: TOL_RS11780

60. isotetradecanoyl-CDPdiacylglycerol-serine O-phosphatidyltransferase (rxn10228_c0), EC 2.7.8.8
   L-Serine + CDP-1,2-diisotetradecanoylglycerol => CMP + 2 H+ + Diisotetradecanoylphosphatidylserine  (cytosol)
   Genes: pssA

61. isotetradecanoyl-phosphatidylserine decarboxylase (rxn10234_c0), EC 4.1.1.65
   2 H+ + Diisotetradecanoylphosphatidylserine <=> CO2 + Diisotetradecanoylphosphatidylethanolamine  (cytosol)
   Genes: asd

62. isotetradecanoyl-CDPdiacylglycerol:sn-glycerol-3-phosphate 3-phosphatidyltransferase (rxn10261_c0), EC 2.7.8.5
   Glycerol-3-phosphate + CDP-1,2-diisotetradecanoylglycerol <=> CMP + Diisotetradecanoylphosphatidylglycerophosphate  (cytosol)
   Genes: pgsA

63. isotetradecanoyl-Phosphatidylglycerophosphate phosphohydrolase (rxn10267_c0), EC 3.1.3.27
   H2O + Diisotetradecanoylphosphatidylglycerophosphate => Phosphate + H+ + Diisotetradecanoylphosphatidylglycerol  (cytosol)
   Genes: TOL_RS15490

64. isotetradecanoyl-glycerol-3-phosphate O-acyltransferase (rxn10207_c0), EC 2.3.1.15
   Glycerol-3-phosphate + fa1coa => CoA + 1-isotetradecanoyl-sn-glycerol 3-phosphate  (cytosol)
   Genes: plsB or plsX

65. 15-methyl-hexa-decanoyl-ACP:[acyl-carrier-protein] transferase (rxn05454_c0), EC 2.3.1.0
   CoA + 2 H+ + 15-methyl-hexa-decanoyl-ACP <=> fa11coa + ACP  (cytosol)
   Genes: fabD

66. isoheptadecanoyl-glycerol-3-phosphate O-acyltransferase (rxn10205_c0), EC 2.3.1.15
   Glycerol-3-phosphate + fa11coa => CoA + 1-isoheptadecanoyl-sn-glycerol 3-phosphate  (cytosol)
   Genes: plsB or plsX

67. isoheptadecanoyl-1-acylglycerol-3-phosphate O-acyltransferase (rxn10214_c0), EC 2.3.1.51
   fa11coa + 1-isoheptadecanoyl-sn-glycerol 3-phosphate => CoA + H+ + 1,2-diisoheptadecanoyl-sn-glycerol 3-phosphate  (cytosol)
   Genes: TOL_RS17170 and TOL_RS09475 and TOL_RS00085

68. isoheptadecanoyl-phosphatidate cytidylyltransferase (rxn10220_c0), EC 2.7.7.41
   CTP + 1,2-diisoheptadecanoyl-sn-glycerol 3-phosphate <=> PPi + H+ + CDP-1,2-diisoheptadecanoylglycerol  (cytosol)
   Genes: TOL_RS11780

69. isoheptadecanoyl-CDPdiacylglycerol-serine O-phosphatidyltransferase (rxn10226_c0), EC 2.7.8.8
   L-Serine + CDP-1,2-diisoheptadecanoylglycerol => CMP + 2 H+ + Diisoheptadecanoylphosphatidylserine  (cytosol)
   Genes: pssA

70. isoheptadecanoyl-phosphatidylserine decarboxylase (rxn10232_c0), EC 4.1.1.65
   2 H+ + Diisoheptadecanoylphosphatidylserine <=> CO2 + Diisoheptadecanoylphosphatidylethanolamine  (cytosol)
   Genes: asd

71. isoheptadecanoyl-CDPdiacylglycerol:sn-glycerol-3-phosphate 3-phosphatidyltransferase (rxn10259_c0), EC 2.7.8.5
   Glycerol-3-phosphate + CDP-1,2-diisoheptadecanoylglycerol <=> CMP + Diisoheptadecanoylphosphatidylglycerophosphate  (cytosol)
   Genes: pgsA

72. isoheptadecanoyl-Phosphatidylglycerophosphate phosphohydrolase (rxn10265_c0), EC 3.1.3.27
   H2O + Diisoheptadecanoylphosphatidylglycerophosphate => Phosphate + H+ + Diisoheptadecanoylphosphatidylglycerol  (cytosol)
   Genes: TOL_RS15490

73. 3-methylbutanoyl-CoA:[acyl-carrier-protein] transferase (rxn05383_c0), EC 2.3.1.0
   Isovaleryl-CoA + ACP <=> CoA + H+ + isovaleryl-ACP  (cytosol)
   Genes: fabD

74. 3-methylbutanoyl-ACP:malonyl-[acyl-carrier-protein] C-acyltransferase (decarboxylating) (rxn05384_c0), EC 2.3.1.0
   Malonyl-acyl-carrierprotein- + isovaleryl-ACP => CO2 + ACP + 5-methyl-3-oxo-hexanoyl-ACP  (cytosol)
   Genes: TOL_RS09590 and TOL_RS13165

75. 5-methyl-3-oxo-hexanoyl-ACP:NADP+ oxidoreductase (rxn05385_c0), EC 1.1.1.0
   NADPH + H+ + 5-methyl-3-oxo-hexanoyl-ACP <=> NADP + 5-methyl-3-hydroxy-hexanoyl-ACP  (cytosol)
   Genes: TOL_RS05990 and TOL_RS03455 and fabG

76. 5-methyl-3-hydroxy-hexanoyl-ACP hydro-lyase (rxn05386_c0), EC 4.2.1.0
   5-methyl-3-hydroxy-hexanoyl-ACP => H2O + 5-methyl-trans-hex-2-enoyl-ACP  (cytosol)

77. 5-methyl-trans-hex-2-enoyl-ACP:NAD+ oxidoreductase (A-specific) (rxn05439_c0), EC 1.3.1.0
   NADH + H+ + 5-methyl-trans-hex-2-enoyl-ACP => NAD + 5-methyl-hexanoyl-ACP  (cytosol)
   Genes: TOL_RS08910

78. 5-methyl-hexanoyl-ACP:malonyl-[acyl-carrier-protein] C-acyltransferase (decarboxylating) (rxn05388_c0), EC 2.3.1.0
   Malonyl-acyl-carrierprotein- + 5-methyl-hexanoyl-ACP => CO2 + ACP + 7-methyl-3-oxo-octanoyl-ACP  (cytosol)
   Genes: TOL_RS09590 and TOL_RS13165

79. 7-methyl-3-oxo-octanoyl-ACP:NADP+ oxidoreductase (rxn05389_c0), EC 1.1.1.0
   NADPH + H+ + 7-methyl-3-oxo-octanoyl-ACP <=> NADP + 7-methyl-3-hydroxy-octanoyl-ACP  (cytosol)
   Genes: TOL_RS05990 and TOL_RS03455 and fabG

80. 7-methyl-3-hydroxy-octanoyl-ACP hydro-lyase (rxn05390_c0), EC 4.2.1.0
   7-methyl-3-hydroxy-octanoyl-ACP => H2O + 7-methyl-trans-oct-2-enoyl-ACP  (cytosol)

81. 7-methyl-trans-oct-2-enoyl-ACP:NAD+ oxidoreductase (A-specific) (rxn05440_c0), EC 1.3.1.0
   NADH + H+ + 7-methyl-trans-oct-2-enoyl-ACP => NAD + 7-methyl-octanoyl-ACP  (cytosol)
   Genes: TOL_RS08910

82. 7-methyl-octanoyl-ACP:malonyl-[acyl-carrier-protein] C-acyltransferase (decarboxylating) (rxn05392_c0), EC 2.3.1.0
   Malonyl-acyl-carrierprotein- + 7-methyl-octanoyl-ACP => CO2 + ACP + 9-methyl-3-oxo-decanoyl-ACP  (cytosol)
   Genes: TOL_RS09590 and TOL_RS13165

83. 9-methyl-3-oxo-decanoyl-ACP:NADP+ oxidoreductase (rxn05393_c0), EC 1.1.1.0
   NADPH + H+ + 9-methyl-3-oxo-decanoyl-ACP <=> NADP + 9-methyl-3-hydroxy-decanoyl-ACP  (cytosol)
   Genes: TOL_RS05990 and fabG and TOL_RS03455

84. 9-methyl-3-hydroxy-decanoyl-ACP hydro-lyase (rxn05394_c0), EC 4.2.1.0
   9-methyl-3-hydroxy-decanoyl-ACP => H2O + 9-methyl-trans-dec-2-enoyl-ACP  (cytosol)

85. 9-methyl-trans-dec-2-enoyl-ACP:NAD+ oxidoreductase (A-specific) (rxn05441_c0), EC 1.3.1.0
   NADH + H+ + 9-methyl-trans-dec-2-enoyl-ACP => NAD + 9-methyl-decanoyl-ACP  (cytosol)
   Genes: TOL_RS08910

86. 9-methyl-decanoyl-ACP:malonyl-[acyl-carrier-protein] C-acyltransferase (decarboxylating) (rxn05396_c0), EC 2.3.1.0
   Malonyl-acyl-carrierprotein- + 9-methyl-decanoyl-ACP => CO2 + ACP + 11-methyl-3-oxo-dodecanoyl-ACP  (cytosol)
   Genes: TOL_RS09590 and TOL_RS13165

87. 11-methyl-3-oxo-dodecanoyl-ACP:NADP+ oxidoreductase (rxn05397_c0), EC 1.1.1.0
   NADPH + H+ + 11-methyl-3-oxo-dodecanoyl-ACP <=> NADP + 11-methyl-3-hydroxy-dodecanoyl-ACP  (cytosol)
   Genes: TOL_RS05990 and fabG and TOL_RS03455

88. 11-methyl-3-hydroxy-dodecanoyl-ACP hydro-lyase (rxn05398_c0), EC 4.2.1.0
   11-methyl-3-hydroxy-dodecanoyl-ACP => H2O + 11-methyl-trans-dodec-2-enoyl-ACP  (cytosol)

89. 11-methyl-trans-dodec-2-enoyl-ACP:NAD+ oxidoreductase (A-specific) (rxn05442_c0), EC 1.3.1.0
   NADH + H+ + 11-methyl-trans-dodec-2-enoyl-ACP => NAD + 11-methyl-dodecanoyl-ACP  (cytosol)
   Genes: TOL_RS08910

90. 11-methyl-dodecanoyl-ACP:malonyl-[acyl-carrier-protein] C-acyltransferase (decarboxylating) (rxn05400_c0), EC 2.3.1.0
   Malonyl-acyl-carrierprotein- + 11-methyl-dodecanoyl-ACP => CO2 + ACP + 13-methyl-3-oxo-tetra-decanoyl-ACP  (cytosol)
   Genes: TOL_RS09590 and TOL_RS13165

91. 13-methyl-3-oxo-tetra-decanoyl-ACP:NADP+ oxidoreductase (rxn05401_c0), EC 1.1.1.0
   NADPH + H+ + 13-methyl-3-oxo-tetra-decanoyl-ACP <=> NADP + 13-methyl-3-hydroxy-tetra-decanoyl-ACP  (cytosol)
   Genes: TOL_RS05990 and fabG and TOL_RS03455

92. 13-methyl-3-hydroxy-tetra-decanoyl-ACP hydro-lyase (rxn05402_c0), EC 4.2.1.0
   13-methyl-3-hydroxy-tetra-decanoyl-ACP => H2O + 13-methyl-trans-tetra-dec-2-enoyl-ACP  (cytosol)

93. 13-methyl-trans-tetra-dec-2-enoyl-ACP:NAD+ oxidoreductase (A-specific) (rxn05443_c0), EC 1.3.1.0
   NADH + H+ + 13-methyl-trans-tetra-dec-2-enoyl-ACP => NAD + 13-methyl-tetra-decanoyl-ACP  (cytosol)
   Genes: TOL_RS08910

94. 13-methyl-tetra-decanoyl-ACP:malonyl-[acyl-carrier-protein] C-acyltransferase (decarboxylating) (rxn05404_c0), EC 2.3.1.0
   Malonyl-acyl-carrierprotein- + 13-methyl-tetra-decanoyl-ACP => CO2 + ACP + 15-methyl-3-oxo-hexa-decanoyl-ACP  (cytosol)
   Genes: TOL_RS09590 and TOL_RS13165

95. 15-methyl-3-oxo-hexa-decanoyl-ACP:NADP+ oxidoreductase (rxn05405_c0), EC 1.1.1.0
   NADPH + H+ + 15-methyl-3-oxo-hexa-decanoyl-ACP <=> NADP + 15-methyl-3-hydroxy-hexa-decanoyl-ACP  (cytosol)
   Genes: TOL_RS05990 and TOL_RS03455 and fabG

96. 15-methyl-3-hydroxy-hexa-decanoyl-ACP hydro-lyase (rxn05406_c0), EC 4.2.1.0
   15-methyl-3-hydroxy-hexa-decanoyl-ACP => H2O + 15-methyl-trans-hexa-dec-2-enoyl-ACP  (cytosol)

97. 15-methyl-trans-hexa-dec-2-enoyl-ACP:NAD+ oxidoreductase (A-specific) (rxn05444_c0), EC 1.3.1.0
   NADH + H+ + 15-methyl-trans-hexa-dec-2-enoyl-ACP => NAD + 15-methyl-hexa-decanoyl-ACP  (cytosol)
   Genes: TOL_RS08910

98. 4-methyl-3-oxo-pentanoyl-ACP:NADP+ oxidoreductase (rxn05410_c0), EC 1.1.1.0
   NADPH + H+ + 4-methyl-3-oxo-pentanoyl-ACP <=> NADP + 4-methyl-3-hydroxy-pentanoyl-ACP  (cytosol)
   Genes: TOL_RS05990 and fabG and TOL_RS03455

99. 4-methyl-3-oxo-hexanoyl-ACP:NADP+ oxidoreductase (rxn05360_c0), EC 1.1.1.0
   NADPH + H+ + 4-methyl-3-oxo-hexanoyl-ACP <=> NADP + 4-methyl-3-hydroxy-hexanoyl-ACP  (cytosol)
   Genes: TOL_RS05990 and fabG and TOL_RS03455